Pathway: Cyanoamino acid metabolism - Burkholderia pseudomallei NAU35A-3
KEGG pathway bpsa00460
Organism: Burkholderia pseudomallei NAU35A-3 (Prokaryotes > Bacteria > Betaproteobacteria > Burkholderia)
The steps and any description are KEGG's general ones. This genome's genes are matched to them by orthology.
Class: Metabolism > Metabolism of other amino acids

## Reactions
L-Asparagine => L-Aspartate. L-Asparagine + H2O <=> L-Aspartate + Ammonia (R00485, EC 3.5.1.1). Catalysed by L-asparaginase: ansA (BBU_144); L-asparaginase / beta-aspartyl-peptidase: iaaA (BBU_4739).
3-Cyano-L-alanine => gamma-Glutamyl-beta-cyanoalanine. 3-Cyano-L-alanine + L-Glutamate <=> gamma-Glutamyl-beta-cyanoalanine + H2O (R03970, EC 2.3.2.2). Catalysed by gamma-glutamyltranspeptidase / glutathione hydrolase: BBU_1459, ggt (BBU_1707), ggt (BBU_4761).
3-Aminopropiononitrile => gamma-Glutamyl-beta-aminopropiononitrile. 3-Aminopropiononitrile + L-Glutamate <=> gamma-Glutamyl-beta-aminopropiononitrile + H2O (R03971, EC 2.3.2.2). Catalysed by gamma-glutamyltranspeptidase / glutathione hydrolase: BBU_1459, ggt.
Dhurrin => (S)-4-Hydroxymandelonitrile. Dhurrin + H2O <=> (S)-4-Hydroxymandelonitrile + beta-D-Glucose (R10035, EC 3.2.1.21). Catalysed by beta-glucosidase: BBU_4372.
Glycine <=> L-Serine. 5,10-Methylenetetrahydrofolate + Glycine + H2O <=> Tetrahydrofolate + L-Serine (R00945, EC 2.1.2.1). Catalysed by glycine hydroxymethyltransferase: BBU_2805, glyA2 (BBU_5499).
Prunasin => Mandelonitrile. Prunasin + H2O <=> Mandelonitrile + D-Glucose (R02558, EC 3.2.1.21). Catalysed by beta-glucosidase: BBU_4372.
Amygdalin => Prunasin. Prunasin + D-Glucose <=> Amygdalin + H2O (R02985, EC 3.2.1.21). Catalysed by beta-glucosidase: BBU_4372.
Lotaustralin => (2R)-2-Hydroxy-2-methylbutanenitrile. Lotaustralin + H2O <=> (2R)-2-Hydroxy-2-methylbutanenitrile + beta-D-Glucose (R10039, EC 3.2.1.21). Catalysed by beta-glucosidase: BBU_4372.
Linamarin => Acetone cyanohydrin. Linamarin + H2O <=> Acetone cyanohydrin + beta-D-Glucose (R10040, EC 3.2.1.21). Catalysed by beta-glucosidase: BBU_4372.
